# De Novo Triacylglycerol Biosynthesis TG(i-21:0/i-24:0/i-19:0) (SMP0041575, PW042479)

Organism: Homo sapiens
Category: Metabolic

## Description
A triglyceride (TG, triacylglycerol, TAG, or triacylglyceride) is an ester derived from glycerol and three fatty acids. Triglycerides are the main constituents of body fat in humans and other animals, as well as vegetable fat. They are also present in the blood to enable the bidirectional transference of adipose fat and blood glucose from the liver, and are a major component of human skin oils. (Wikipedia) De novo biosynthesis of triglycerides is also known as the phosphatidic acid pathway, and it is mainly associated with the liver and adipose tissue. All membrane-localized enzymes are coloured dark green in the image. First, dihydroxyacetone phosphate (or glycerone phosphate) from glycolysis is used by the cytosolic enzyme glycerol-3-phosphate dehydrogenase [NAD(+)] to synthesize sn-glycerol 3-phosphate. Second, the mitochondrial outer membrane enzyme glycerol-3-phosphate acyltransferase esterifies an acyl-group to the sn-1 position of sn-glycerol 3-phosphate to form 1-acyl-sn-glycerol 3-phosphate (lysophosphatidic acid or LPA). The next three steps are localized to the endoplasmic reticulum membrane. The enzyme 1-acyl-sn-glycerol-3-phosphate acyltransferase converts LPA into phosphatidic acid (1,2-diacyl-sn-glycerol 3-phosphate) by esterifying an acyl-group to the sn-2 position of the glycerol backbone. Next, magnesium-dependent phosphatidate phosphatase catalyzes the conversion of phosphatidic acid into diacylglycerol. Last, the enzyme diacylglycerol O-acyltransferase synthesizes triacylglycerol from diacylglycerol and a fatty acyl-CoA.

## Proteins
Glycerol-3-phosphate acyltransferase 1, mitochondrial (GPAM, Q9HCL2); Glycerol-3-phosphate dehydrogenase [NAD(+)], cytoplasmic (GPD1, P21695); 1-acyl-sn-glycerol-3-phosphate acyltransferase alpha (AGPAT1, Q99943); Diacylglycerol O-acyltransferase 1 (DGAT1, O75907); Phosphatidate phosphatase LPIN1 (LPIN1, Q14693)

## Metabolites
Coenzyme A; DG(i-21:0/i-24:0/0:0); Dihydroxyacetone phosphate; Glycerol 3-phosphate; Hydrogen Ion; Isoheneicosanoyl-CoA; Isononadecanoyl-CoA; Isotetracosanoyl-CoA; LPA(i-21:0/0:0); NAD; NADH; PA(i-21:0/i-24:0); Phosphate; TG(i-21:0/i-24:0/i-19:0); Water

## Reactions and transport
1. NADH + Dihydroxyacetone phosphate + Hydrogen Ion => NAD + Glycerol 3-phosphate; enzyme: Glycerol-3-phosphate dehydrogenase [NAD(+)], cytoplasmic (GPD1)
2. Isoheneicosanoyl-CoA + Glycerol 3-phosphate => Coenzyme A + LPA(i-21:0/0:0); enzyme: Glycerol-3-phosphate acyltransferase 1, mitochondrial (GPAM)
3. Isotetracosanoyl-CoA + LPA(i-21:0/0:0) => Coenzyme A + PA(i-21:0/i-24:0); enzyme: 1-acyl-sn-glycerol-3-phosphate acyltransferase alpha (AGPAT1)
4. Water + PA(i-21:0/i-24:0) => DG(i-21:0/i-24:0/0:0) + Phosphate; enzyme: Phosphatidate phosphatase LPIN1 (LPIN1)
5. DG(i-21:0/i-24:0/0:0) + Isononadecanoyl-CoA => Coenzyme A + TG(i-21:0/i-24:0/i-19:0); enzyme: Diacylglycerol O-acyltransferase 1 (DGAT1)

## Linked pathways
Glycolysis via Dihydroxyacetone phosphate

## References
PMID 18238778, PMID 21873652, PMID 16214399, PMID 8944226, PMID 24549054, PMID 7772607, PMID 14702039, PMID 17974005